. (ModelSEED/MicrobiomeNotebooks), a genome-scale metabolic model of Ruminococcus bromii: subsystems with one or two reactions
The model file names no subsystems; reactions are grouped by the subsystem or pathway that their identifiers have in BiGG, VMH, KEGG or MetaCyc, so a group may be only a fragment of its pathway.

Lysine degradation
1. L-lysine carboxy-lyase (cadaverine-forming), EC 4.1.1.18
   L-Lysine + H+ -> CO2 + Cadaverine  (cytosol)
   Genes: GDHELL_01765
2. 6-Amino-2-oxohexanoate cyclation
   2-Oxo-6-aminocaproate -> H2O + H+ + delta1-Piperideine-2-carboxylate  (cytosol)

S-adenosyl-L-methionine cycle I
1. S-ribosylhomocysteine lyase, EC 4.4.1.21
   S-Ribosylhomocysteine -> Homocysteine + 4-5-dihydroxy-2-3-pentanedione  (cytosol)
   Genes: GDHELL_07395

Pentose and glucuronate interconversions
1. UTP:alpha-D-glucose-1-phosphate uridylyltransferase, EC 2.7.7.9
   UTP + Glucose-1-phosphate -> PPi + UDP-glucose  (cytosol)
   Genes: GDHELL_00210
2. UDP-glucose:NAD+ 6-oxidoreductase, EC 1.1.1.22
   H2O + 2 NAD + UDP-glucose <-> 2 NADH + 3 H+ + UDPglucuronate  (cytosol)
   Genes: GDHELL_09180

(aminomethyl)phosphonate degradation
1. diphosphate phosphohydrolase, EC 3.6.1.1
   H2O + PPi -> 2 Phosphate + H+  (cytosol)
   Genes: GDHELL_02820

Taurine and hypotaurine metabolism
1. ATP:acetate phosphotransferase, EC 2.7.2.1, 2.7.2.15
   ATP + Acetate <-> ADP + Acetylphosphate  (cytosol)
   Genes: GDHELL_05155
2. acetyl-phosphate:sulfite S-acetyltransferase (acyl-phosphate hydrolysing, 2-oxoethyl-forming), EC 2.3.3.15
   Sulfite + Acetylphosphate -> Phosphate + Sulfoacetaldehyde  (cytosol)

Sulfur metabolism
1. AMP,sulfite:acceptor oxidoreductase (adenosine-5'-phosphosulfate-forming), EC 1.8.99.2
   APS + FADH2 -> FAD + AMP + 2 H+ + Sulfite  (cytosol)
   Genes: GDHELL_03895 and GDHELL_03890
2. adenosine 3',5'-bisphosphate,sulfite:oxidized-thioredoxin oxidoreductase (3'-phosphoadenosine-5'-phosphosulfate -forming), EC 1.8.4.8
   3-phosphoadenylylsulfate + trdrd -> Adenosine 3-5-bisphosphate + H+ + Sulfite + trdox  (cytosol)
   Genes: GDHELL_03920 or GDHELL_04900 or GDHELL_07070

L-lysine biosynthesis I
1. L-Aspartate-4-semialdehyde hydro-lyase (adding pyruvate and cyclizing), EC 4.2.1.52
   Pyruvate + L-Aspartate4-semialdehyde -> 2 H2O + H+ + Dihydrodipicolinate  (cytosol)
   Genes: GDHELL_01865

Carbon fixation in photosynthetic organisms
1. Sedoheptulose 1,7-bisphosphate D-glyceraldehyde-3-phosphate-lyase, EC 4.1.2.-, 4.1.2.13
   Sedoheptulose 1,7-bisphosphate <-> Glycerone-phosphate + D-Erythrose4-phosphate  (cytosol)
   Genes: GDHELL_06635
2. D-Fructose 6-phosphate:D-glyceraldehyde-3-phosphate glycolaldehyde transferase, EC 2.2.1.1
   D-fructose-6-phosphate + Glyceraldehyde3-phosphate <-> D-Xylulose5-phosphate + D-Erythrose4-phosphate  (cytosol)
   Genes: GDHELL_04680 or GDHELL_04675 or GDHELL_04680

Glyoxylate and dicarboxylate metabolism
1. (R,R)-tartrate hydro-lyase (oxaloacetate-forming), EC 4.2.1.32
   Tartrate -> H2O + Oxaloacetate  (cytosol)
   Genes: GDHELL_06305 and GDHELL_06310
2. 2-Phosphoglycolate phosphohydrolase, EC 3.1.3.18
   H2O + 2-Phosphoglycolate -> Phosphate + Glycolate  (cytosol)
   Genes: GDHELL_02980 or GDHELL_04540 or GDHELL_07645

Butirosin and neomycin biosynthesis
1. FMNH2:NADP+ oxidoreductase, EC 1.5.1.-, 1.5.1.29, 1.5.1.38
   NADPH + FMN + 2 H+ -> NADP + FMNH2  (cytosol)
   Genes: GDHELL_09740

Ubiquinone and other terpenoid-quinone biosynthesis
1. L-Tyrosine:2-oxoglutarate aminotransferase, EC 2.6.1.1, 2.6.1.5, 2.6.1.57
   2-Oxoglutarate + L-Tyrosine <-> L-Glutamate + p-hydroxyphenylpyruvate  (cytosol)
   Genes: GDHELL_00275 or GDHELL_00585 or GDHELL_05755 or GDHELL_01950

rubber biosynthesis
1. Farnesyl diphosphate:Isopentenyl diphosphate farnesyl cistransferase, EC 2.5.1.-
   Isopentenyldiphosphate + Farnesyldiphosphate -> PPi + H+ + trans,trans,cis-Geranylgeranyl diphosphate  (cytosol)
   Genes: GDHELL_02000

glycerol degradation V
1. Phosphoenolpyruvate:glycerone phosphotransferase, EC 2.7.1.121
   Phosphoenolpyruvate + Glycerone <-> Pyruvate + Glycerone-phosphate  (cytosol)
   Genes: GDHELL_04525

Glutathione metabolism
1. L-cysteinylglycine dipeptidase, EC 3.4.11.1, 3.4.11.2, 3.4.11.23
   H2O + Cys-Gly <-> Glycine + L-Cysteine  (cytosol)
   Genes: GDHELL_02400 or GDHELL_04910

adenosylcobalamin biosynthesis II (aerobic)
1. S-adenosyl-L-methionine:uroporphyrinogen-III C-methyltransferase, EC 2.1.1.107
   S-Adenosyl-L-methionine + UroporphyrinogenIII <-> S-Adenosyl-homocysteine + H+ + Precorrin 1  (cytosol)
   Genes: GDHELL_03955
2. S-adenosyl-L-methionine:precorrin-1 C-methyltransferase, EC 2.1.1.107
   S-Adenosyl-L-methionine + Precorrin 1 <-> S-Adenosyl-homocysteine + Precorrin 2  (cytosol)
   Genes: GDHELL_03955

D-Alanine metabolism
1. alanine racemase, EC 5.1.1.1
   L-Alanine <-> D-Alanine  (cytosol)
   Genes: GDHELL_05100 or GDHELL_08610
2. D-AlanineD-Alanine ligase (ADP-forming), EC 6.3.2.4
   ATP + 2 D-Alanine -> ADP + Phosphate + H+ + Ala-Ala  (cytosol)
   Genes: GDHELL_06230

Lipopolysaccharide biosynthesis
1. CTP:3-deoxy-D-manno-octulosonate cytidylyltransferase, EC 2.7.7.38
   CTP + KDO -> PPi + H+ + CMP-KDO  (cytosol)
   Genes: GDHELL_01240
2. (R)-3-Hydroxytetradecanoly-[acyl-carrier-protein]:UDP-N-acetyl-glucosamine 3-O-(3-hydroxytetradecanoyl)transferase, EC 2.3.1.129
   UDP-N-acetylglucosamine + H+ + HMA -> UDP-3-O-(beta-hydroxymyristoyl)-N-acetylglucosamine + ACP  (cytosol)
   Genes: GDHELL_03750 or GDHELL_05350

Tryptophan metabolism
1. N-Formyl-L-kynurenine amidohydrolase, EC 3.5.1.9
   H2O + N-Formylkynurenine <-> Formate + H+ + L-Kynurenine  (cytosol)
   Genes: GDHELL_04545
2. rxn02989
   2-Amino-3-carboxymuconate semialdehyde -> H2O + Quinolinate  (cytosol)

long-chain fatty acid activation
1. acyl-coenzyme A ligase, EC 6.2.1.3
   ATP + CoA + ocdca -> PPi + AMP + H+ + strcoa  (cytosol)
   Genes: GDHELL_03010 or GDHELL_04060
2. acyl-coenzyme A ligase, EC 6.2.1.3
   ATP + CoA + Myristic acid -> PPi + AMP + H+ + Myristoyl-CoA  (cytosol)
   Genes: GDHELL_03010 or GDHELL_04060

Glycerolipid metabolism
1. Glycerol:NAD+ oxidoreductase, EC 1.1.1.-, 1.1.1.1, 1.1.1.21
   NAD + Glycerol <-> NADH + H+ + D-Glyceraldehyde  (cytosol)
   Genes: GDHELL_05140

9-decynoate biosynthesis
1. acyl-[acyl-carrier-protein] synthetase  (n-C10:0), EC 6.2.1.20
   ATP + Decanoate + ACP -> PPi + AMP + H+ + Decanoyl-ACP  (cytosol)
   Genes: GDHELL_03750 or GDHELL_05350

sedoheptulose bisphosphate bypass
1. ATP:Sedoheptulose 7-phosphate 1-phosphotransferase, EC 2.7.1.11
   ATP + Sedoheptulose7-phosphate -> ADP + H+ + Sedoheptulose 1,7-bisphosphate  (cytosol)
   Genes: GDHELL_02070 or GDHELL_05600

lactate biosynthesis (archaea)
1. RXN-8075
   Glyceraldehyde3-phosphate -> Phosphate + enolaldehyde  (cytosol)
   Genes: GDHELL_07350

thiazole biosynthesis II (aerobic bacteria)
1. ATP:[ThiS] adenylyltransferase, EC 2.7.7.73, 2.7.7.M15
   ATP + C-terminal Gly-Gly residue -> PPi + Adenylated-ThiS-Proteins  (cytosol)
   Genes: GDHELL_03910 or GDHELL_03975

superpathway of branched chain amino acid biosynthesis
1. (R)-2,3-Dihydroxy-3-methylbutanoate:NADP+ oxidoreductase (isomerizing), EC 1.1.1.86
   NADP + (2R)-2,3-dihydroxy-3-methylbutanoate <-> NADPH + H+ + (2S)-2-hydroxy-2-methyl-3-oxobutanoate  (cytosol)
   Genes: GDHELL_08080 or GDHELL_08080

ATP biosynthesis
1. F(1)-ATPase, EC 3.6.3.14, 7.1.2.2
   ADP [cytosol] + Phosphate [cytosol] + 4 H+ [extracellular] <-> H2O [cytosol] + ATP [cytosol] + 3 H+ [cytosol]
   Genes: GDHELL_00185 or GDHELL_03580 or GDHELL_00175 or GDHELL_03570 or GDHELL_03560 or GDHELL_00180 or GDHELL_03565 or GDHELL_00165 or GDHELL_03575 or GDHELL_00160 or GDHELL_03590 or GDHELL_00170 or GDHELL_03585 or GDHELL_00155 or GDHELL_03595 or GDHELL_00190 or GDHELL_00150 or GDHELL_03600

thiamine diphosphate biosynthesis I (E. coli)
1. thiamin phosphate synthase, EC 2.5.1.3
   2 H+ + 4-Amino-2-methyl-5-diphosphomethylpyrimidine + (2R,5Z)-4-methyl-5-[2-(phosphonatooxy)ethylidene]-2,5-dihydro-1,3-thiazole-2-carboxylate -> CO2 + PPi + Thiamine phosphate  (cytosol)
   Genes: GDHELL_08165

biotin biosynthesis II
1. L-lysine:8-amino-7-oxononanoate aminotransferase, EC 2.6.1.105
   L-Lysine + 8-Amino-7-oxononanoate <-> 7-8-Diaminononanoate + Allysine  (cytosol)
   Genes: GDHELL_08590

methylerythritol phosphate pathway I
1. [c0], EC 1.17.7.3
   H2O + 1-Hydroxy-2-methyl-2-butenyl 4-diphosphate + Oxidized-flavodoxins <-> 2 H+ + 2-C-methyl-D-erythritol2-4-cyclodiphosphate + Reduced-flavodoxins  (cytosol)
   Genes: GDHELL_01980

thioredoxin pathway
1. NADPH-thioredoxin reductase, EC 1.8.1.9
   NADP + Red-Thioredoxin <-> NADPH + H+ + Ox-Thioredoxin  (cytosol)
   Genes: GDHELL_03900 or GDHELL_04895

thiazole biosynthesis I (facultative anaerobic bacteria)
1. [c0]
   C15812 + Adenylated-ThiS-Proteins + 2 Reducedferredoxin -> AMP + Sulfur-Carrier-Proteins-ThiI + C-terminal Gly-NH-CH(2)-C(O)SH residue + 2 Oxidizedferredoxin  (cytosol)
   Genes: GDHELL_06805

glycogen degradation I
1. maltodextrin phosphorylase, EC 2.4.1.1
   Phosphate + Maltotetraose <-> Glucose-1-phosphate + Amylotriose  (cytosol)
   Genes: GDHELL_05810

thiazole component of thiamine diphosphate biosynthesis I
1. cysteine:[ThiI sulfur-carrier protein]-L-cysteine sulfurtransferase desulfurase
   L-Cysteine + Sulfur-Carrier-Proteins-ThiI -> L-Alanine + C15812  (cytosol)
   Genes: GDHELL_01850 or GDHELL_03280 or GDHELL_06800

tetrahydromethanopterin biosynthesis
1. [c0], EC 4.3.2.-
   4-(beta-D-ribofuranosyl)-N-succinylaminobenzene 5'-phosphate <-> Fumarate + (1S)-1-(4-aminophenyl)-1,4-anhydro-5-O-phosphonato-D-ribitol  (cytosol)
   Genes: GDHELL_00640

aminopropanol phosphate biosynthesis II
1. L-2-amino-3-oxobutanoate decarboxylation (spontaneous)
   H+ + L-2-Amino-acetoacetate -> CO2 + Aminoacetone  (cytosol)

L-lysine degradation VII
1. RXN-8243
   H2O2 + 2-Oxo-6-aminocaproate -> H2O + CO2 + 5-Aminopentanoate  (cytosol)

coenzyme M biosynthesis I
1. sulfomethyl thiazolidine synthase
   Sulfoacetaldehyde + L-Cysteine -> 2-(sulfomethyl)thiazolidine-4-carboxylic acid + H2O  (cytosol)
2. coenzyme M synthase
   sulfoethylcysteine + H2O -> NH3 + Pyruvate + CoM  (cytosol)

Tyrosine metabolism
1. L-tyrosine carboxy-lyase (tyramine-forming), EC 4.1.1.25, 4.1.1.28
   H+ + L-Tyrosine -> Tyramine + CO2  (cytosol)

TCA cycle IV (2-oxoglutarate decarboxylase)
1. 2-Oxoglutarate carboxy-lyase, EC 4.1.1.71
   2-Oxoglutarate + H+ -> CO2 + 4-Oxobutanoate  (cytosol)

archaetidylinositol biosynthesis
1. rxn44994_c0, EC 2.7.8.39
   Inositol 3-phosphate + 5'-O-[({[(2S)-2,3-bis{[(3R,7R,11R)-3,7,11,15-tetramethylhexadecyl]oxy}propoxy]phosphinato}oxy)phosphinato]cytidine -> CMP + H+ + (2S)-2,3-bis{[(3R,7R,11R)-3,7,11,15-tetramethylhexadecyl]oxy}propyl (1S,2R,3S,4S,5R,6R)-2,3,4,6-tetrahydroxy-5-(phosphonatooxy)cyclohexyl phosphate  (cytosol)
2. rxn47256_c0
   H2O + (2S)-2,3-bis{[(3R,7R,11R)-3,7,11,15-tetramethylhexadecyl]oxy}propyl (1S,2R,3S,4S,5R,6R)-2,3,4,6-tetrahydroxy-5-(phosphonatooxy)cyclohexyl phosphate -> Phosphate + 2,3-O-diphytanyl-sn-glycero-1-phospho-myo-inositol  (cytosol)